AGORA2 Eubacterium ramulus ATCC 29099: Tyrosine metabolism
Organism: Eubacterium ramulus ATCC 29099
3 reactions and 4 genes.

1. prephenate dehydrogenase, EC 1.3.1.12
   Nicotinamide adenine dinucleotide + Prephenate → 3-(4-hydroxyphenyl)pyruvate + Carbon dioxide + Nicotinamide adenine dinucleotide - reduced  (cytosol)
   Genes: g.208433.CDS.707

2. Tyrosine Transaminase, EC 2.6.1.1, 2.6.1.5, 2.6.1.57, 2.6.1.9
   2-Oxoglutarate + L-tyrosine ⇌ 3-(4-hydroxyphenyl)pyruvate + L-glutamate  (cytosol)
   Genes: g.208433.CDS.846 or ((g.208433.CDS.2672 or g.208433.CDS.542) and unknown gene)

3. PrephenateNADP+ oxidoreductase(decarboxylating), EC 1.3.1.13
   Nicotinamide adenine dinucleotide phosphate + Prephenate → 3-(4-hydroxyphenyl)pyruvate + Carbon dioxide + Nicotinamide adenine dinucleotide phosphate - reduced  (cytosol)
   Genes: g.208433.CDS.707